One subsystem of Pichia pastoris genome-scale metabolic model (pkocabas80/iPichia2), a genome-scale metabolic model of Komagataella pastoris: 11 reactions and 10 genes.

- h2o + fmn → phosphate + riboflavin in the extracellular space. acid phosphatase, extracellular (secreted) (EC 3.1.3.2), encoded by COBRAProtein308 [PAS_chr2-1_0103].
- atp + riboflavin → h+ + adp + fmn in the mitochondria. riboflavin kinase, mitochondrial (EC 2.7.1.26), encoded by COBRAProtein1022 [PAS_chr4_0996].
- d-ribulose 5-phosphate → h+ + formate + 3,4-dihydroxy-2-butanone 4-phosphate in the cytosol. 3,4-Dihydroxy-2-butanone-4-phosphate synthase (EC 4.1.99.12), encoded by COBRAProtein603 [PAS_chr3_0167].
- 4-(1-d-ribitylamino)-5-aminouracil + 3,4-dihydroxy-2-butanone 4-phosphate → 2 h2o + phosphate + 6,7-dimethyl-8-(1-d-ribityl)lumazine in the cytosol. riboflavin synthase (EC 2.5.1.-), encoded by COBRAProtein846 [PAS_chr4_0081] or COBRAProtein806 [PAS_chr3_1037].
- 2 6,7-dimethyl-8-(1-d-ribityl)lumazine → 4-(1-d-ribitylamino)-5-aminouracil + riboflavin in the cytosol. riboflavin synthase (EC 2.5.1.9), encoded by COBRAProtein846 [PAS_chr4_0081].
- riboflavin + atp → h+ + adp + fmn in the cytosol. riboflavin kinase (EC 2.7.1.26), encoded by COBRAProtein1022 [PAS_chr4_0996].
- h+ + atp + fmn → diphosphate + fad in the cytosol. FMN adenylyltransferase (EC 2.7.7.2), encoded by COBRAProtein155 [PAS_chr1-3_0240].
- 3 h2o + gtp → diphosphate + 2 h+ + formate + 2,5-diamino-6-hydroxy-4-(5'-phosphoribosylamino)-pyrimidine in the cytosol. GTP cyclohydrolase II (EC 3.5.4.25), encoded by COBRAProtein430 [PAS_chr2-1_0736].
- h+ + nadph + 2,5-diamino-6-hydroxy-4-(5'-phosphoribosylamino)-pyrimidine → nadp + 2,5-diamino-6-ribitylamino-4(3h)-pyrimidinone 5'-phosphate in the cytosol. 2,5-diamino-6-ribosylamino-4(3H)-pyrimidinone 5'-phosphate reductase (nadph) (EC 1.1.1.302), encoded by COBRAProtein599 [PAS_chr3_0156].
- h2o + h+ + 2,5-diamino-6-ribitylamino-4(3h)-pyrimidinone 5'-phosphate → ammonium + 5-amino-6-(5'-phosphoribitylamino)uracil in the cytosol. 2,5-diamino-6-ribitylamino-4(3H)-pyrimidinone 5'-phosphate deaminase, encoded by COBRAProtein154 [PAS_chr1-3_0239].
- h2o + 5-amino-6-(5'-phosphoribitylamino)uracil → phosphate + 4-(1-d-ribitylamino)-5-aminouracil in the cytosol. pyrimidine phosphatase (EC 3.1.3.-), encoded by COBRAProtein852 [PAS_chr4_0137].

Subsystem: Riboflavin Metabolism